One subsystem of Gut microbiome atlas model msp_0800, a genome-scale metabolic model of Eggerthella sp. 51 9 & CAG:209 (metagenomic species pangenome msp_0800): 6 reactions.
The model file names no subsystems; reactions are grouped by the subsystem or pathway that their identifiers have in BiGG, VMH, KEGG or MetaCyc, so a group may be only a fragment of its pathway.

1. naphthalene,NADH:oxygen oxidoreductase (1,2-hydroxylating), EC 1.14.12.12
   NADH + O2 + H+ + Naphthalene => NAD + cis-1,2-Dihydronaphthalene-1,2-diol  (cytosol)

2. naphthalene,NADH:oxygen oxidoreductase (1,2-hydroxylating), EC 1.14.12.12
   NADH + O2 + H+ + 1-Methylnaphthalene => NAD + cis-1,2-Dihydroxy-1,2-dihydro-8-methylnaphthalene  (cytosol)

3. naphthalene,NADH:oxygen oxidoreductase (1,2-hydroxylating), EC 1.14.12.12
   NADH + O2 + H+ + (2-Naphthyl)methanol => NAD + cis-1,2-Dihydroxy-1,2-dihydro-7-hydroxymethylnaphthalene  (cytosol)

4. naphthalene,NADH:oxygen oxidoreductase (1,2-hydroxylating), EC 1.14.12.12
   NADH + O2 + H+ + 2-Methylnaphthalene => NAD + cis-1,2-Dihydroxy-1,2-dihydro-7-methylnaphthalene  (cytosol)

5. rxn07523, EC 1.14.13.-
   NADH + O2 + H+ + SALC => H2O + NAD + Gentisate  (cytosol)

6. rxn07524, EC 1.14.13.-
   NADPH + O2 + H+ + SALC => H2O + NADP + Gentisate  (cytosol)

Subsystem: Naphthalene degradation